# Ascorbate and aldarate metabolism - Cellulophaga lytica DSM 7489
KEGG pathway cly00053
Organism: Cellulophaga lytica DSM 7489 (Prokaryotes > Bacteria > Bacteroidota > Cellulophaga)
Genes are placed on KEGG's reference pathway by orthology. The organism may not use every step.
Class: Metabolism > Carbohydrate metabolism

Reactions
  UDP-glucose => UDP-glucuronate. UDP-glucose + H2O + 2 NAD+ <=> UDP-glucuronate + 2 NADH + 2 H+ (R00286, EC 1.1.1.22). Catalysed by UDPglucose 6-dehydrogenase: Celly_1354, Celly_2639.
  D-Glucuronolactone <=> D-Glucarate. D-Glucuronolactone + NAD+ + 2 H2O <=> D-Glucarate + NADH + H+ (R02957, EC 1.2.1.3). Catalysed by aldehyde dehydrogenase (NAD+): Celly_1595.
  2,5-Dioxopentanoate <=> 2-Oxoglutarate. 2,5-Dioxopentanoate + NADP+ + H2O <=> 2-Oxoglutarate + NADPH + H+ (R00264, EC 1.2.1.26, 1.2.1.3). Catalysed by aldehyde dehydrogenase (NAD+): Celly_1595; 2,5-dioxopentanoate dehydrogenase: Celly_3233.
  D-Galacturonate => D-Galactaro-1,5-lactone. D-Galacturonate + NAD+ <=> D-Galactaro-1,5-lactone + NADH + H+ (R10841, EC 1.1.1.203). Catalysed by uronate dehydrogenase: Celly_0958.
  D-Galactaro-1,4-lactone <=> 5-Dehydro-4-deoxy-D-glucarate (R10847, EC 5.5.1.27). Catalysed by D-galactarolactone cycloisomerase: Celly_1807.
